One subsystem of KBase model GCF_000015585.1, a genome-scale metabolic model of Halorhodospira halophila SL1: 17 reactions and 20 genes.
The model file names no subsystems; reactions are grouped by the subsystem or pathway that their identifiers have in BiGG, VMH, KEGG or MetaCyc, so a group may be only a fragment of its pathway.

- ATP + L-Aspartate ⇌ ADP + 4-Phospho-L-aspartate in the cytosol. ATP:L-aspartate 4-phosphotransferase (EC 2.7.2.4), encoded by HHAL_RS08325. KEGG R00480.
- NADPH + H+ + 4-Phospho-L-aspartate → NADP + Phosphate + L-Aspartate4-semialdehyde in the cytosol. L-Aspartate-4-semialdehyde:NADP+ oxidoreductase (phosphorylating) (EC 1.2.1.11), encoded by HHAL_RS09120. KEGG R02291.
- NAD + L-Homoserine ⇌ NADH + H+ + L-Aspartate4-semialdehyde in the cytosol. L-Homoserine:NAD+ oxidoreductase (EC 1.1.1.3), encoded by HHAL_RS00660. KEGG R01773.
- NADP + L-Homoserine ⇌ NADPH + H+ + L-Aspartate4-semialdehyde in the cytosol. L-Homoserine:NADP+ oxidoreductase (EC 1.1.1.3), encoded by HHAL_RS00660. KEGG R01775.
- ATP + Glycerate ⇌ ADP + H+ + 3-Phosphoglycerate in the cytosol. ATP:(R)-glycerate 3-phosphotransferase (EC 2.7.1.31), encoded by HHAL_RS06445. KEGG R01514.
- NAD + 3-Phosphoglycerate ⇌ NADH + H+ + 3-Phosphonooxypyruvate in the cytosol. 3-Phospho-D-glycerate:NAD+ 2-oxidoreductase (EC 1.1.1.95), encoded by HHAL_RS02895. KEGG R01513.
- 2-Oxoglutarate + phosphoserine ⇌ L-Glutamate + 3-Phosphonooxypyruvate in the cytosol. 3-Phosphoserine:2-oxoglutarate aminotransferase (EC 2.6.1.52), encoded by HHAL_RS02900. KEGG R04173.
- H2O + O2 + Glycine → NH3 + H2O2 + Glyoxalate in the cytosol. glycine:oxygen oxidoreductase (deaminating) (EC 1.4.3.19, 1.4.3.2, 1.4.3.3), encoded by HHAL_RS08405. KEGG R00366.
- ATP + L-Homoserine ⇌ ADP + H+ + O-Phospho-L-homoserine in the cytosol. ATP:L-homoserine O-phosphotransferase (EC 2.7.1.39), encoded by HHAL_RS07035. KEGG R01771.
- H2O + O-Phospho-L-homoserine → Phosphate + L-Threonine in the cytosol. O-phospho-L-homoserine phosphate-lyase (adding water;L-threonine-forming) (EC 4.2.3.1, 4.2.99.2), encoded by HHAL_RS00655. KEGG R01466.
- L-Threonine → NH3 + 2-Oxobutyrate in the cytosol. L-threonine ammonia-lyase (2-oxobutanoate-forming) (EC 4.3.1.19), encoded by HHAL_RS05990. KEGG R00996.
- H2O + phosphoserine → Phosphate + L-Serine in the cytosol. O-phospho-L-serine phosphohydrolase (EC 3.1.3.3), encoded by HHAL_RS08035 and HHAL_RS04535 and HHAL_RS07035. KEGG R00582.
- H2O + Glycine + 5-10-Methylenetetrahydrofolate ⇌ L-Serine + Tetrahydrofolate in the cytosol. 5,10-Methylenetetrahydrofolate:glycine hydroxymethyltransferase (EC 2.1.2.1), encoded by HHAL_RS04615. KEGG R00945.
- L-Serine + Indoleglycerol phosphate → H2O + L-Tryptophan + Glyceraldehyde3-phosphate in the cytosol. L-serine hydro-lyase [adding 1-C-(indol-3-yl)glycerol 3-phosphate; L-tryptophan and glyceraldehyde-3-phosphate-forming] (EC 4.2.1.20), encoded by HHAL_RS09095 and HHAL_RS09100. KEGG R02722.
- Tetrahydrofolate + S-Aminomethyldihydrolipoylprotein → NH3 + 5-10-Methylenetetrahydrofolate + Dihydrolipolprotein in the cytosol. S-aminomethyldihydrolipoylprotein:(6S)-tetrahydrofolate aminomethyltransferase (ammonia-forming) (EC 2.1.2.10), encoded by HHAL_RS06065 and HHAL_RS06060. KEGG R04125.
- NAD + Dihydrolipolprotein ⇌ NADH + H+ + Lipoylprotein in the cytosol. dihydrolipoylprotein:NAD+ oxidoreductase (EC 1.8.1.4), encoded by HHAL_RS03315 or HHAL_RS06065 or (HHAL_RS06065 and HHAL_RS06080 and HHAL_RS06070). KEGG R03815.
- Glycine + H+ + Lipoylprotein → CO2 + S-Aminomethyldihydrolipoylprotein in the cytosol. glycine:lipoylprotein oxidoreductase (decarboxylating and acceptor-aminomethylating) (EC 1.4.4.2), encoded by HHAL_RS06080 or HHAL_RS06070. KEGG R03425.

Subsystem: Glycine, serine and threonine metabolism